A KEGG organism pathway
Organism: Brucella suis bv. 2 Bs364CITA (Prokaryotes > Bacteria > Alphaproteobacteria > Brucella) (part 2 of 8)
Genes are placed on KEGG's reference pathway by orthology. The organism may not use every step.

[Reaction sequence 7]
(9) L-Histidinol <=> L-Histidinal. L-Histidinol + NAD+ <=> L-Histidinal + NADH + H+ (R03012, EC 1.1.1.23). Catalysed by histidinol dehydrogenase: hisD (BSSP2_I0273).
(10) L-Histidinal <=> L-Histidine. L-Histidinal + H2O + NAD+ <=> L-Histidine + NADH + H+ (R01163, EC 1.1.1.23). Catalysed by histidinol dehydrogenase: hisD.

[Reaction sequence 8]
(1) L-Aspartate <=> 4-Phospho-L-aspartate. ATP + L-Aspartate <=> ADP + 4-Phospho-L-aspartate (R00480, EC 2.7.2.4). Catalysed by aspartate kinase: BSSP2_I1678.
(2) 4-Phospho-L-aspartate <=> L-Aspartate 4-semialdehyde. L-Aspartate 4-semialdehyde + Orthophosphate + NADP+ <=> 4-Phospho-L-aspartate + NADPH + H+ (R02291, EC 1.2.1.11). Catalysed by aspartate-semialdehyde dehydrogenase: asd (BSSP2_II0839).
(3) L-Aspartate 4-semialdehyde <=> (2S,4S)-4-Hydroxy-2,3,4,5-tetrahydrodipicolinate. L-Aspartate 4-semialdehyde + Pyruvate <=> (2S,4S)-4-Hydroxy-2,3,4,5-tetrahydrodipicolinate + H2O (R10147, EC 4.3.3.7). Catalysed by 4-hydroxy-tetrahydrodipicolinate synthase: dapA (BSSP2_I0656), BSSP2_II0365.
(4) (2S,4S)-4-Hydroxy-2,3,4,5-tetrahydrodipicolinate <=> 2,3,4,5-Tetrahydrodipicolinate. 2,3,4,5-Tetrahydrodipicolinate + NAD+ + H2O <=> (2S,4S)-4-Hydroxy-2,3,4,5-tetrahydrodipicolinate + NADH + H+ (R04198, EC 1.17.1.8). Catalysed by 4-hydroxy-tetrahydrodipicolinate reductase: dapB (BSSP2_II1013). Alternatively: 2,3,4,5-Tetrahydrodipicolinate + NADP+ + H2O <=> (2S,4S)-4-Hydroxy-2,3,4,5-tetrahydrodipicolinate + NADPH + H+ (R04199, EC 1.17.1.8). Catalysed by 4-hydroxy-tetrahydrodipicolinate reductase: dapB.
(5) 2,3,4,5-Tetrahydrodipicolinate <=> N-Succinyl-2-L-amino-6-oxoheptanedioate. Succinyl-CoA + 2,3,4,5-Tetrahydrodipicolinate + H2O <=> CoA + N-Succinyl-2-L-amino-6-oxoheptanedioate (R04365, EC 2.3.1.117). Catalysed by 2,3,4,5-tetrahydropyridine-2,6-dicarboxylate N-succinyltransferase: dapD (BSSP2_II0992).
(6) N-Succinyl-2-L-amino-6-oxoheptanedioate <=> N-Succinyl-LL-2,6-diaminoheptanedioate. N-Succinyl-LL-2,6-diaminoheptanedioate + 2-Oxoglutarate <=> N-Succinyl-2-L-amino-6-oxoheptanedioate + L-Glutamate (R04475, EC 2.6.1.17). Catalysed by acetylornithine/N-succinyldiaminopimelate aminotransferase: argD (BSSP2_I0319).
(7) N-Succinyl-LL-2,6-diaminoheptanedioate <=> LL-2,6-Diaminoheptanedioate. N-Succinyl-LL-2,6-diaminoheptanedioate + H2O <=> Succinate + LL-2,6-Diaminoheptanedioate (R02734, EC 3.5.1.18). Catalysed by succinyl-diaminopimelate desuccinylase: dapE (BSSP2_II0994).
(8) LL-2,6-Diaminoheptanedioate <=> meso-2,6-Diaminoheptanedioate (R02735, EC 5.1.1.7). Catalysed by diaminopimelate epimerase: dapF (BSSP2_I1738).
(9) meso-2,6-Diaminoheptanedioate <=> L-Lysine. meso-2,6-Diaminoheptanedioate <=> L-Lysine + CO2 (R00451, EC 4.1.1.20). Catalysed by diaminopimelate decarboxylase: BSSP2_I1789.

[Reaction sequence 9]
(1) L-Leucine <=> 4-Methyl-2-oxopentanoate. L-Leucine + 2-Oxoglutarate <=> 4-Methyl-2-oxopentanoate + L-Glutamate (R01090, EC 2.6.1.42). Catalysed by branched-chain amino acid aminotransferase: BSSP2_II0619.
(2) 4-Methyl-2-oxopentanoate + Enzyme N6-(lipoyl)lysine => [Dihydrolipoyllysine-residue (2-methylpropanoyl)transferase] S-(3-methylbutanoyl)dihydrolipoyllysine. 4-Methyl-2-oxopentanoate + Thiamin diphosphate <=> 3-Methyl-1-hydroxybutyl-ThPP + CO2 (R07601, EC 1.2.4.4). Catalysed by 2-oxoisovalerate dehydrogenase E1 component subunit alpha: BSSP2_II0484; 2-oxoisovalerate dehydrogenase E1 component subunit beta: BSSP2_II0485; 2-oxoisovalerate dehydrogenase E1 component: BSSP2_II0001, BSSP2_II1049. Then: 3-Methyl-1-hydroxybutyl-ThPP + Enzyme N6-(lipoyl)lysine <=> [Dihydrolipoyllysine-residue (2-methylpropanoyl)transferase] S-(3-methylbutanoyl)dihydrolipoyllysine + Thiamin diphosphate (R07602, EC 1.2.4.4). Catalysed by 2-oxoisovalerate dehydrogenase E1 component subunit alpha: BSSP2_II0484; 2-oxoisovalerate dehydrogenase E1 component subunit beta: BSSP2_II0485; 2-oxoisovalerate dehydrogenase E1 component: BSSP2_II0001, BSSP2_II1049.
(3) [Dihydrolipoyllysine-residue (2-methylpropanoyl)transferase] S-(3-methylbutanoyl)dihydrolipoyllysine <=> 3-Methylbutanoyl-CoA + Enzyme N6-(dihydrolipoyl)lysine. 3-Methylbutanoyl-CoA + Enzyme N6-(dihydrolipoyl)lysine <=> CoA + [Dihydrolipoyllysine-residue (2-methylpropanoyl)transferase] S-(3-methylbutanoyl)dihydrolipoyllysine (R04097, EC 2.3.1.168). Catalysed by 2-oxoisovalerate dehydrogenase E2 component (dihydrolipoyl transacylase): BSSP2_II0486.
(4) Enzyme N6-(dihydrolipoyl)lysine <=> Enzyme N6-(lipoyl)lysine. Reaction R07618 (lpdA-1, lpdA, BSSP2_II0487), as in step 6 of reaction sequence 2.
(5) From the product of step 3: 3-Methylbutanoyl-CoA <=> 3-Methylcrotonyl-CoA. 3-Methylbutanoyl-CoA + FAD <=> 3-Methylcrotonyl-CoA + FADH2 (R04095, EC 1.3.8.4, 1.3.8.7). Catalysed by acyl-CoA dehydrogenase: BSSP2_II0751; isovaleryl-CoA dehydrogenase: BSSP2_I0012.
(6) 3-Methylcrotonyl-CoA <=> 3-Methylglutaconyl-CoA. ATP + 3-Methylcrotonyl-CoA + HCO3- <=> ADP + Orthophosphate + 3-Methylglutaconyl-CoA (R04138, EC 6.4.1.4). Catalysed by 3-methylcrotonyl-CoA carboxylase alpha subunit: BSSP2_I0010; 3-methylcrotonyl-CoA carboxylase beta subunit: BSSP2_I0011.
(7) 3-Methylglutaconyl-CoA <=> (S)-3-Hydroxy-3-methylglutaryl-CoA. (S)-3-Hydroxy-3-methylglutaryl-CoA <=> 3-Methylglutaconyl-CoA + H2O (R02085, EC 4.2.1.18). Catalysed by methylglutaconyl-CoA hydratase: BSSP2_I0008.
(8) (S)-3-Hydroxy-3-methylglutaryl-CoA <=> Acetoacetate. (S)-3-Hydroxy-3-methylglutaryl-CoA <=> Acetyl-CoA + Acetoacetate (R01360, EC 4.1.3.4). Catalysed by hydroxymethylglutaryl-CoA lyase: BSSP2_I0009.

[Reaction sequence 10]
(1) ADP <=> dADP. dADP + Thioredoxin disulfide + H2O <=> Thioredoxin + ADP (R02017, EC 1.17.4.1). Catalysed by ribonucleoside-diphosphate reductase alpha chain: BSSP2_I1059, BSSP2_II0283; ribonucleoside-diphosphate reductase beta chain: BSSP2_II0284.
(2) dADP <=> dATP. ATP + dADP <=> ADP + dATP (R01137, EC 2.7.4.6). Catalysed by nucleoside-diphosphate kinase: ndk (BSSP2_I0702).
(3) New starting compound: GDP <=> dGDP. dGDP + Thioredoxin disulfide + H2O <=> GDP + Thioredoxin (R02019, EC 1.17.4.1). Catalysed by ribonucleoside-diphosphate reductase alpha chain: BSSP2_I1059, BSSP2_II0283; ribonucleoside-diphosphate reductase beta chain: BSSP2_II0284.
(4) dGDP <=> dGTP. ATP + dGDP <=> ADP + dGTP (R01857, EC 2.7.4.6). Catalysed by nucleoside-diphosphate kinase: ndk.
(5) New starting compound: CDP <=> dCDP. dCDP + Thioredoxin disulfide + H2O <=> Thioredoxin + CDP (R02024, EC 1.17.4.1). Catalysed by ribonucleoside-diphosphate reductase alpha chain: BSSP2_I1059, BSSP2_II0283; ribonucleoside-diphosphate reductase beta chain: BSSP2_II0284.
(6) dCDP <=> dCTP. ATP + dCDP <=> ADP + dCTP (R02326, EC 2.7.4.6). Catalysed by nucleoside-diphosphate kinase: ndk.
(7) New starting compound: UDP <=> dUDP. dUDP + Thioredoxin disulfide + H2O <=> Thioredoxin + UDP (R02018, EC 1.17.4.1). Catalysed by ribonucleoside-diphosphate reductase alpha chain: BSSP2_I1059, BSSP2_II0283; ribonucleoside-diphosphate reductase beta chain: BSSP2_II0284.
(8) dUDP <=> dUTP. ATP + dUDP <=> ADP + dUTP (R02331, EC 2.7.4.6). Catalysed by nucleoside-diphosphate kinase: ndk.

[Reaction sequence 11]
(1) Oxaloacetate <=> Phosphoenolpyruvate. ATP + Oxaloacetate <=> ADP + Phosphoenolpyruvate + CO2 (R00341, EC 4.1.1.49). Catalysed by phosphoenolpyruvate carboxykinase (ATP): pckA (BSSP2_I1893).
(2) Phosphoenolpyruvate <=> 2-Phospho-D-glycerate. 2-Phospho-D-glycerate <=> Phosphoenolpyruvate + H2O (R00658, EC 4.2.1.11). Catalysed by enolase 1/2/3: eno (BSSP2_I1152).
(3) 2-Phospho-D-glycerate <=> 3-Phospho-D-glycerate (R01518, EC 5.4.2.11). Catalysed by 2,3-bisphosphoglycerate-dependent phosphoglycerate mutase: BSSP2_II1014.
(4) 3-Phospho-D-glycerate <=> 3-Phospho-D-glyceroyl phosphate. ATP + 3-Phospho-D-glycerate <=> ADP + 3-Phospho-D-glyceroyl phosphate (R01512, EC 2.7.2.3). Catalysed by phosphoglycerate kinase: BSSP2_II1175.
(5) 3-Phospho-D-glyceroyl phosphate <=> D-Glyceraldehyde 3-phosphate. D-Glyceraldehyde 3-phosphate + Orthophosphate + NAD+ <=> 3-Phospho-D-glyceroyl phosphate + NADH + H+ (R01061, EC 1.2.1.12). Catalysed by glyceraldehyde 3-phosphate dehydrogenase (phosphorylating): gap (BSSP2_II1174).
(6) D-Glyceraldehyde 3-phosphate <=> Glycerone phosphate (R01015, EC 5.3.1.1). Catalysed by triosephosphate isomerase (TIM): tpiA (BSSP2_I1157).
(7) Glycerone phosphate + D-Glyceraldehyde 3-phosphate <=> D-Fructose 1,6-bisphosphate. D-Fructose 1,6-bisphosphate <=> Glycerone phosphate + D-Glyceraldehyde 3-phosphate (R01068, EC 4.1.2.13). Catalysed by fructose-bisphosphate aldolase, class II: fba (BSSP2_II0825).
(8) D-Fructose 1,6-bisphosphate <=> D-Fructose 6-phosphate. D-Fructose 1,6-bisphosphate + H2O <=> D-Fructose 6-phosphate + Orthophosphate (R00762, EC 3.1.3.11). Catalysed by fructose-1,6-bisphosphatase I: BSSP2_II0826; fructose-1,6-bisphosphatase II / sedoheptulose-1,7-bisphosphatase: glpX (BSSP2_I1296).

[Reaction sequence 12]
(1) GTP <=> Formamidopyrimidine nucleoside triphosphate. Reaction R00428 (folE), as in step 1 of reaction sequence 3.
(2) Formamidopyrimidine nucleoside triphosphate <=> 2,5-Diaminopyrimidine nucleoside triphosphate. Reaction R05046 (folE), as in step 2 of reaction sequence 3.
(3) 2,5-Diaminopyrimidine nucleoside triphosphate <=> 2,5-Diamino-6-(5'-triphosphoryl-3',4'-trihydroxy-2'-oxopentyl)-amino-4-oxopyrimidine. Reaction R05048 (folE), as in step 3 of reaction sequence 3.
(4) 2,5-Diamino-6-(5'-triphosphoryl-3',4'-trihydroxy-2'-oxopentyl)-amino-4-oxopyrimidine <=> 7,8-Dihydroneopterin 3'-triphosphate. Reaction R04639 (folE), as in step 4 of reaction sequence 3.
(5) 7,8-Dihydroneopterin 3'-triphosphate <=> 6-Carboxy-5,6,7,8-tetrahydropterin. 7,8-Dihydroneopterin 3'-triphosphate + H2O <=> 6-Carboxy-5,6,7,8-tetrahydropterin + Acetaldehyde + Triphosphate (R09959, EC 4.1.2.50). Catalysed by 6-pyruvoyltetrahydropterin/6-carboxytetrahydropterin synthase: BSSP2_I1779.
(6) 6-Carboxy-5,6,7,8-tetrahydropterin <=> 7-Carboxy-7-carbaguanine. 6-Carboxy-5,6,7,8-tetrahydropterin <=> 7-Carboxy-7-carbaguanine + Ammonia (R10002, EC 4.3.99.3). Catalysed by 7-carboxy-7-deazaguanine synthase: BSSP2_I1780.
(7) 7-Carboxy-7-carbaguanine <=> 7-Cyano-7-carbaguanine. 2 ATP + Ammonia + 7-Carboxy-7-carbaguanine <=> 2 AMP + 2 Diphosphate + 7-Cyano-7-carbaguanine (R09978, EC 6.3.4.20). Catalysed by 7-cyano-7-deazaguanine synthase: BSSP2_I1778.
(8) 7-Cyano-7-carbaguanine <=> 7-Aminomethyl-7-carbaguanine. 7-Aminomethyl-7-carbaguanine + 2 NADP+ <=> 7-Cyano-7-carbaguanine + 2 NADPH + 2 H+ (R07605, EC 1.7.1.13). Catalysed by 7-cyano-7-deazaguanine reductase: queF (BSSP2_I1202).

[Reaction sequence 13]
(1) Phosphoenolpyruvate + D-Erythrose 4-phosphate <=> 2-Dehydro-3-deoxy-D-arabino-heptonate 7-phosphate. Phosphoenolpyruvate + D-Erythrose 4-phosphate + H2O <=> 2-Dehydro-3-deoxy-D-arabino-heptonate 7-phosphate + Orthophosphate (R01826, EC 2.5.1.54). Catalysed by 3-deoxy-7-phosphoheptulonate synthase: BSSP2_I1027.
(2) 2-Dehydro-3-deoxy-D-arabino-heptonate 7-phosphate <=> 3-Dehydroquinate. 2-Dehydro-3-deoxy-D-arabino-heptonate 7-phosphate <=> 3-Dehydroquinate + Orthophosphate (R03083, EC 4.2.3.4). Catalysed by 3-dehydroquinate synthase: aroB (BSSP2_I1832).
(3) 3-Dehydroquinate <=> 3-Dehydroshikimate. 3-Dehydroquinate <=> 3-Dehydroshikimate + H2O (R03084, EC 4.2.1.10). Catalysed by 3-dehydroquinate dehydratase II: aroQ (BSSP2_I0922).
(4) 3-Dehydroshikimate <=> Shikimate. Shikimate + NADP+ <=> 3-Dehydroshikimate + NADPH + H+ (R02413, EC 1.1.1.25). Catalysed by shikimate dehydrogenase: aroE (BSSP2_I1872).
(5) Shikimate <=> Shikimate 3-phosphate. ATP + Shikimate <=> ADP + Shikimate 3-phosphate (R02412, EC 2.7.1.71). Catalysed by shikimate kinase: BSSP2_I1833.
(6) Shikimate 3-phosphate <=> 5-O-(1-Carboxyvinyl)-3-phosphoshikimate. Phosphoenolpyruvate + Shikimate 3-phosphate <=> Orthophosphate + 5-O-(1-Carboxyvinyl)-3-phosphoshikimate (R03460, EC 2.5.1.19). Catalysed by 3-phosphoshikimate 1-carboxyvinyltransferase: aroA (BSSP2_I0020).
(7) 5-O-(1-Carboxyvinyl)-3-phosphoshikimate <=> Chorismate. 5-O-(1-Carboxyvinyl)-3-phosphoshikimate <=> Chorismate + Orthophosphate (R01714, EC 4.2.3.5). Catalysed by chorismate synthase: BSSP2_I0443.

[Reaction sequence 14]
(1) D-Fructose 6-phosphate <=> D-Glucosamine 6-phosphate. L-Glutamine + D-Fructose 6-phosphate <=> L-Glutamate + D-Glucosamine 6-phosphate (R00768, EC 2.6.1.16). Catalysed by glutamine---fructose-6-phosphate transaminase (isomerizing): glmS (BSSP2_II0544), BSSP2_II0867.
(2) D-Glucosamine 6-phosphate <=> alpha-D-Glucosamine 1-phosphate. alpha-D-Glucosamine 1-phosphate <=> D-Glucosamine 6-phosphate (R02060, EC 5.4.2.10). Catalysed by phosphoglucosamine mutase: BSSP2_II1137.
(3) alpha-D-Glucosamine 1-phosphate <=> N-Acetyl-alpha-D-glucosamine 1-phosphate. Acetyl-CoA + alpha-D-Glucosamine 1-phosphate <=> CoA + N-Acetyl-alpha-D-glucosamine 1-phosphate (R05332, EC 2.3.1.157). Catalysed by bifunctional UDP-N-acetylglucosamine pyrophosphorylase / glucosamine-1-phosphate N-acetyltransferase: BSSP2_II0545.
(4) N-Acetyl-alpha-D-glucosamine 1-phosphate <=> UDP-N-acetyl-alpha-D-glucosamine. UTP + N-Acetyl-alpha-D-glucosamine 1-phosphate <=> Diphosphate + UDP-N-acetyl-alpha-D-glucosamine (R00416, EC 2.7.7.23). Catalysed by bifunctional UDP-N-acetylglucosamine pyrophosphorylase / glucosamine-1-phosphate N-acetyltransferase: BSSP2_II0545.
(5) UDP-N-acetyl-alpha-D-glucosamine <=> UDP-N-acetyl-3-(1-carboxyvinyl)-D-glucosamine. Phosphoenolpyruvate + UDP-N-acetyl-alpha-D-glucosamine <=> UDP-N-acetyl-3-(1-carboxyvinyl)-D-glucosamine + Orthophosphate (R00660, EC 2.5.1.7). Catalysed by UDP-N-acetylglucosamine 1-carboxyvinyltransferase: murA (BSSP2_I0275).
(6) UDP-N-acetyl-3-(1-carboxyvinyl)-D-glucosamine <=> UDP-N-acetylmuramate. UDP-N-acetylmuramate + NAD+ <=> UDP-N-acetyl-3-(1-carboxyvinyl)-D-glucosamine + NADH + H+ (R03191, EC 1.3.1.98). Catalysed by UDP-N-acetylmuramate dehydrogenase: murB (BSSP2_I1450). Alternatively: UDP-N-acetylmuramate + NADP+ <=> UDP-N-acetyl-3-(1-carboxyvinyl)-D-glucosamine + NADPH + H+ (R03192, EC 1.3.1.98). Catalysed by UDP-N-acetylmuramate dehydrogenase: murB.

[Reaction sequence 15]
(1) Chorismate <=> Anthranilate. Chorismate + Ammonia <=> Anthranilate + Pyruvate + H2O (R00985, EC 4.1.3.27). Catalysed by anthranilate synthase: BSSP2_I1592. Alternatively: Chorismate + L-Glutamine <=> Anthranilate + Pyruvate + L-Glutamate (R00986, EC 4.1.3.27). Catalysed by anthranilate synthase: BSSP2_I1592.
(2) Anthranilate <=> N-(5-Phospho-D-ribosyl)anthranilate. N-(5-Phospho-D-ribosyl)anthranilate + Diphosphate <=> Anthranilate + 5-Phospho-alpha-D-ribose 1-diphosphate (R01073, EC 2.4.2.18). Catalysed by anthranilate phosphoribosyltransferase: trpD (BSSP2_I1159).
(3) N-(5-Phospho-D-ribosyl)anthranilate <=> 1-(2-Carboxyphenylamino)-1-deoxy-D-ribulose 5-phosphate (R03509, EC 5.3.1.24). Catalysed by phosphoribosylanthranilate isomerase: BSSP2_I1914.
(4) 1-(2-Carboxyphenylamino)-1-deoxy-D-ribulose 5-phosphate <=> Indoleglycerol phosphate. 1-(2-Carboxyphenylamino)-1-deoxy-D-ribulose 5-phosphate <=> Indoleglycerol phosphate + CO2 + H2O (R03508, EC 4.1.1.48). Catalysed by indole-3-glycerol phosphate synthase: trpC (BSSP2_I1160).
(5) Indoleglycerol phosphate <=> L-Tryptophan. L-Serine + Indoleglycerol phosphate <=> L-Tryptophan + D-Glyceraldehyde 3-phosphate + H2O (R02722, EC 4.2.1.20). Catalysed by tryptophan synthase alpha chain: trpA (BSSP2_I1911); tryptophan synthase beta chain: BSSP2_I1913.

[Reaction sequence 16]
(1) Uracil <=> 5,6-Dihydrouracil. 5,6-Dihydrouracil + NAD+ <=> Uracil + NADH + H+ (R00977, EC 1.3.1.1). Catalysed by dihydropyrimidine dehydrogenase (NAD+) subunit PreT: BSSP2_I0301; dihydropyrimidine dehydrogenase (NAD+) subunit PreA: BSSP2_I0300.
(2) 5,6-Dihydrouracil <=> 3-Ureidopropionate. 5,6-Dihydrouracil + H2O <=> 3-Ureidopropionate (R02269, EC 3.5.2.2). Catalysed by dihydropyrimidinase: hydA (BSSP2_I0296).
(3) 3-Ureidopropionate <=> beta-Alanine. 3-Ureidopropionate + H2O <=> beta-Alanine + CO2 + Ammonia (R00905, EC 3.5.1.6). Catalysed by beta-ureidopropionase / N-carbamoyl-L-amino-acid hydrolase: BSSP2_I0297.
(4) New starting compound: Thymine <=> (R)-5,6-Dihydrothymine. (R)-5,6-Dihydrothymine + NAD+ <=> Thymine + NADH + H+ (R11026, EC 1.3.1.1). Catalysed by dihydropyrimidine dehydrogenase (NAD+) subunit PreT: BSSP2_I0301; dihydropyrimidine dehydrogenase (NAD+) subunit PreA: BSSP2_I0300.
(5) (R)-5,6-Dihydrothymine <=> (R)-3-Ureidoisobutyrate. (R)-5,6-Dihydrothymine + H2O <=> (R)-3-Ureidoisobutyrate (R03055, EC 3.5.2.2). Catalysed by dihydropyrimidinase: hydA.
(6) (R)-3-Ureidoisobutyrate <=> (R)-3-Amino-2-methylpropanoate. (R)-3-Ureidoisobutyrate + H2O <=> (R)-3-Amino-2-methylpropanoate + CO2 + Ammonia (R04666, EC 3.5.1.6). Catalysed by beta-ureidopropionase / N-carbamoyl-L-amino-acid hydrolase: BSSP2_I0297.

[Reaction sequence 17]
(1) Acetyl-CoA + Oxaloacetate <=> Citrate. Reaction R00351 (gltA), as in step 1 of reaction sequence 2.
(2) Citrate <=> cis-Aconitate. Reaction R01325 (BSSP2_I0088), as in step 2 of reaction sequence 2.
(3) cis-Aconitate <=> Isocitrate. Reaction R01900 (BSSP2_I0088), as in step 2 of reaction sequence 2.
(4) Isocitrate <=> Glyoxylate. Isocitrate <=> Succinate + Glyoxylate (R00479, EC 4.1.3.1). Catalysed by isocitrate/methylisocitrate lyase: aceA (BSSP2_I1635).
(5) Acetyl-CoA + Glyoxylate <=> (S)-Malate. (S)-Malate + CoA <=> Acetyl-CoA + H2O + Glyoxylate (R00472, EC 2.3.3.9). Catalysed by malate synthase: glcB (BSSP2_II1097).
(6) (S)-Malate <=> Oxaloacetate. Reaction R00342 (mdh), as in step 10 of reaction sequence 2.

[Reaction sequence 18]
(1) L-Aspartate <=> 4-Phospho-L-aspartate. Reaction R00480 (BSSP2_I1678), as in step 1 of reaction sequence 8.
(2) 4-Phospho-L-aspartate <=> L-Aspartate 4-semialdehyde. Reaction R02291 (asd), as in step 2 of reaction sequence 8.
(3) L-Aspartate 4-semialdehyde <=> L-Homoserine. L-Homoserine + NAD+ <=> L-Aspartate 4-semialdehyde + NADH + H+ (R01773, EC 1.1.1.3). Catalysed by homoserine dehydrogenase: BSSP2_I1298. Alternatively: L-Homoserine + NADP+ <=> L-Aspartate 4-semialdehyde + NADPH + H+ (R01775, EC 1.1.1.3). Catalysed by homoserine dehydrogenase: BSSP2_I1298.
(4) L-Homoserine <=> O-Phospho-L-homoserine. ATP + L-Homoserine <=> ADP + O-Phospho-L-homoserine (R01771, EC 2.7.1.39). Catalysed by homoserine kinase type II: thrB (BSSP2_I0489).
(5) O-Phospho-L-homoserine <=> L-Threonine. O-Phospho-L-homoserine + H2O <=> L-Threonine + Orthophosphate (R01466, EC 4.2.3.1). Catalysed by threonine synthase: thrC (BSSP2_I0497).

[Reaction sequence 19]
(1) UDP <=> dUDP. Reaction R02018 (BSSP2_I1059, BSSP2_II0283, BSSP2_II0284), as in step 7 of reaction sequence 10.
(2) dUDP <=> dUTP. Reaction R02331 (ndk), as in step 8 of reaction sequence 10.
(3) dUTP <=> dUMP. dUTP + H2O <=> dUMP + Diphosphate (R02100, EC 3.6.1.23). Catalysed by dUTP diphosphatase: BSSP2_II1123.
(4) dUMP <=> dTMP. dUMP + 5,10-Methylenetetrahydrofolate <=> Dihydrofolate + dTMP (R02101, EC 2.1.1.45). Catalysed by thymidylate synthase: BSSP2_I1419.
(5) dTMP <=> dTDP. ATP + dTMP <=> ADP + dTDP (R02094, EC 2.7.4.9). Catalysed by dTMP kinase: tmk (BSSP2_I1007).
(6) dTDP <=> dTTP. ATP + dTDP <=> ADP + dTTP (R02093, EC 2.7.4.6). Catalysed by nucleoside-diphosphate kinase: ndk.

[Reaction sequence 20 (genes listed for only part of it)]
(1) AMP <=> IMP. Reaction R00181. No gene is listed for this step.
(2) IMP <=> Inosine. IMP + H2O <=> Inosine + Orthophosphate (R01126, EC 3.1.3.5). Catalysed by 5'/3'-nucleotidase: surE (BSSP2_I0894).
(3) From the substrate of step 1: AMP <=> Adenosine. AMP + H2O <=> Adenosine + Orthophosphate (R00183, EC 3.1.3.5). Catalysed by 5'/3'-nucleotidase: surE.
(4) Adenosine <=> Inosine. Adenosine + H2O <=> Inosine + Ammonia (R01560, EC 3.5.4.4). Catalysed by purine-nucleoside/S-methyl-5'-thioadenosine phosphorylase / adenosine deaminase: BSSP2_I1551.
(5) Inosine <=> Hypoxanthine. Inosine + Orthophosphate <=> Hypoxanthine + alpha-D-Ribose 1-phosphate (R01863, EC 2.4.2.1). Catalysed by purine-nucleoside/S-methyl-5'-thioadenosine phosphorylase / adenosine deaminase: BSSP2_I1551.
(6) Hypoxanthine <=> Xanthine. Hypoxanthine + NAD+ + H2O <=> Xanthine + NADH + H+ (R01768, EC 1.17.1.4). Catalysed by xanthine dehydrogenase small subunit: BSSP2_I0369; xanthine dehydrogenase large subunit: xdhB (BSSP2_I0371).
(7) Xanthine <=> Urate. Xanthine + NAD+ + H2O <=> Urate + NADH + H+ (R02103, EC 1.17.1.4). Catalysed by xanthine dehydrogenase small subunit: BSSP2_I0369; xanthine dehydrogenase large subunit: xdhB.

[Reaction sequence 21]
(1) L-Glutamate <=> N-Acetyl-L-glutamate. Acetyl-CoA + L-Glutamate <=> CoA + N-Acetyl-L-glutamate (R00259, EC 2.3.1.1). Catalysed by glutamate N-acetyltransferase / amino-acid N-acetyltransferase: argJ (BSSP2_I1747).
(2) N-Acetyl-L-glutamate <=> N-Acetyl-L-glutamate 5-phosphate. ATP + N-Acetyl-L-glutamate <=> ADP + N-Acetyl-L-glutamate 5-phosphate (R02649, EC 2.7.2.8). Catalysed by acetylglutamate kinase: argB (BSSP2_II0989).
(3) N-Acetyl-L-glutamate 5-phosphate <=> N-Acetyl-L-glutamate 5-semialdehyde. N-Acetyl-L-glutamate 5-semialdehyde + Orthophosphate + NADP+ <=> N-Acetyl-L-glutamate 5-phosphate + NADPH + H+ (R03443, EC 1.2.1.38). Catalysed by N-acetyl-gamma-glutamyl-phosphate reductase: argC (BSSP2_I0798).
(4) N-Acetyl-L-glutamate 5-semialdehyde <=> N-Acetylornithine. N-Acetylornithine + 2-Oxoglutarate <=> N-Acetyl-L-glutamate 5-semialdehyde + L-Glutamate (R02283, EC 2.6.1.11). Catalysed by acetylornithine/N-succinyldiaminopimelate aminotransferase: argD.
(5) N-Acetylornithine <=> L-Ornithine. N-Acetylornithine + L-Glutamate <=> L-Ornithine + N-Acetyl-L-glutamate (R02282, EC 2.3.1.35). Catalysed by glutamate N-acetyltransferase / amino-acid N-acetyltransferase: argJ.

[Reaction sequence 22]
(1) IMP <=> Xanthosine 5'-phosphate. IMP + NAD+ + H2O <=> Xanthosine 5'-phosphate + NADH + H+ (R01130, EC 1.1.1.205). Catalysed by IMP dehydrogenase: guaB (BSSP2_II0314).
(2) Xanthosine 5'-phosphate <=> GMP. ATP + Xanthosine 5'-phosphate + Ammonia <=> AMP + Diphosphate + GMP (R01230, EC 6.3.5.2). Catalysed by GMP synthase (glutamine-hydrolysing): guaA (BSSP2_II0323). Alternatively: ATP + Xanthosine 5'-phosphate + L-Glutamine + H2O <=> AMP + Diphosphate + GMP + L-Glutamate (R01231, EC 6.3.5.2). Catalysed by GMP synthase (glutamine-hydrolysing): guaA.
(3) GMP <=> GDP. ATP + GMP <=> ADP + GDP (R00332, EC 2.7.4.8). Catalysed by guanylate kinase: BSSP2_I0477.
(4) GDP <=> GTP. ATP + GDP <=> ADP + GTP (R00330, EC 2.7.4.6). Catalysed by nucleoside-diphosphate kinase: ndk.

[Reaction sequence 23]
(1) UMP <=> UDP. ATP + UMP <=> ADP + UDP (R00158, EC 2.7.4.22). Catalysed by uridylate kinase: BSSP2_I1178.
(2) UDP <=> UTP. ATP + UDP <=> ADP + UTP (R00156, EC 2.7.4.6). Catalysed by nucleoside-diphosphate kinase: ndk.
(3) UTP <=> CTP. ATP + UTP + Ammonia <=> ADP + Orthophosphate + CTP (R00571, EC 6.3.4.2). Catalysed by CTP synthase: pyrG (BSSP2_I1154). Alternatively: ATP + UTP + L-Glutamine + H2O <=> ADP + Orthophosphate + CTP + L-Glutamate (R00573, EC 6.3.4.2). Catalysed by CTP synthase: pyrG.
(4) CTP <=> CDP. ATP + CDP <=> ADP + CTP (R00570, EC 2.7.4.6). Catalysed by nucleoside-diphosphate kinase: ndk.

[Reaction sequence 24]
(1) D-Glucuronate <=> D-Fructuronate (R01482, EC 5.3.1.12). Catalysed by glucuronate isomerase: BSSP2_II0767.
(2) D-Fructuronate <=> D-Mannonate. D-Mannonate + NAD+ <=> D-Fructuronate + NADH + H+ (R02454, EC 1.1.1.57). Catalysed by fructuronate reductase: BSSP2_II0765.
(3) D-Mannonate <=> 2-Dehydro-3-deoxy-D-gluconate. D-Mannonate <=> 2-Dehydro-3-deoxy-D-gluconate + H2O (R05606, EC 4.2.1.8). Catalysed by mannonate dehydratase: BSSP2_II0769.
(4) 2-Dehydro-3-deoxy-D-gluconate <=> 2-Dehydro-3-deoxy-6-phospho-D-gluconate. ATP + 2-Dehydro-3-deoxy-D-gluconate <=> ADP + 2-Dehydro-3-deoxy-6-phospho-D-gluconate (R01541, EC 2.7.1.45). Catalysed by 2-dehydro-3-deoxygluconokinase: kdgK (BSSP2_I0867).
(5) 2-Dehydro-3-deoxy-6-phospho-D-gluconate <=> Pyruvate + D-Glyceraldehyde 3-phosphate. 2-Dehydro-3-deoxy-6-phospho-D-gluconate <=> D-Glyceraldehyde 3-phosphate + Pyruvate (R05605, EC 4.1.2.14). Catalysed by 2-dehydro-3-deoxyphosphogluconate aldolase / (4S)-4-hydroxy-2-oxoglutarate aldolase: eda (BSSP2_II0052).

[Reaction sequence 25]
(1) L-Histidine <=> Urocanate. L-Histidine <=> Urocanate + Ammonia (R01168, EC 4.3.1.3). Catalysed by histidine ammonia-lyase: hutH (BSSP2_II0886).
(2) Urocanate <=> 4-Imidazolone-5-propanoate. 4-Imidazolone-5-propanoate <=> Urocanate + H2O (R02914, EC 4.2.1.49). Catalysed by urocanate hydratase: hutU (BSSP2_II0888).
(3) 4-Imidazolone-5-propanoate <=> N-Formimino-L-glutamate. 4-Imidazolone-5-propanoate + H2O <=> N-Formimino-L-glutamate (R02288, EC 3.5.2.7). Catalysed by imidazolonepropionase: BSSP2_II0885.
(4) N-Formimino-L-glutamate <=> N-Formyl-L-glutamate. N-Formimino-L-glutamate + H2O <=> N-Formyl-L-glutamate + Ammonia (R02286, EC 3.5.3.13). Catalysed by formimidoylglutamate deiminase: hutF (BSSP2_II0883).
(5) N-Formyl-L-glutamate <=> L-Glutamate. N-Formyl-L-glutamate + H2O <=> Formate + L-Glutamate (R00525, EC 3.5.1.68). Catalysed by N-formylglutamate deformylase: hutG (BSSP2_II0887).

[Reaction sequence 26]
(1) Pantothenate <=> D-4'-Phosphopantothenate. ATP + Pantothenate <=> ADP + D-4'-Phosphopantothenate (R03018, EC 2.7.1.33). Catalysed by type I pantothenate kinase: BSSP2_I1891.
(2) D-4'-Phosphopantothenate <=> (R)-4'-Phosphopantothenoyl-L-cysteine. CTP + D-4'-Phosphopantothenate + L-Cysteine <=> CMP + Diphosphate + (R)-4'-Phosphopantothenoyl-L-cysteine (R04231, EC 6.3.2.5). Catalysed by phosphopantothenoylcysteine decarboxylase / phosphopantothenate---cysteine ligase: coaBC (BSSP2_II1027).
(3) (R)-4'-Phosphopantothenoyl-L-cysteine <=> Pantetheine 4'-phosphate. (R)-4'-Phosphopantothenoyl-L-cysteine <=> Pantetheine 4'-phosphate + CO2 (R03269, EC 4.1.1.36). Catalysed by phosphopantothenoylcysteine decarboxylase / phosphopantothenate---cysteine ligase: coaBC.
(4) Pantetheine 4'-phosphate <=> Dephospho-CoA. ATP + Pantetheine 4'-phosphate <=> Diphosphate + Dephospho-CoA (R03035, EC 2.7.7.3). Catalysed by pantetheine-phosphate adenylyltransferase: coaD (BSSP2_I1116).
(5) Dephospho-CoA <=> CoA. ATP + Dephospho-CoA <=> ADP + CoA (R00130, EC 2.7.1.24). Catalysed by dephospho-CoA kinase: BSSP2_I1873.

[Reaction sequence 27]
(1) Pimeloyl-[acyl-carrier protein] <=> 8-Amino-7-oxononanoate. Pimeloyl-[acyl-carrier protein] + L-Alanine <=> 8-Amino-7-oxononanoate + Acyl-carrier protein + CO2 (R10124, EC 2.3.1.47). Catalysed by 8-amino-7-oxononanoate synthase: BSSP2_II0456.
(2) New starting compound: Pimeloyl-CoA <=> 8-Amino-7-oxononanoate. Pimeloyl-CoA + L-Alanine <=> 8-Amino-7-oxononanoate + CoA + CO2 (R03210, EC 2.3.1.47). Catalysed by 8-amino-7-oxononanoate synthase: BSSP2_II0456.
(3) 8-Amino-7-oxononanoate <=> 7,8-Diaminononanoate. S-Adenosyl-L-methionine + 8-Amino-7-oxononanoate <=> S-Adenosyl-4-methylthio-2-oxobutanoate + 7,8-Diaminononanoate (R03231, EC 2.6.1.62). Catalysed by adenosylmethionine---8-amino-7-oxononanoate aminotransferase: bioA (BSSP2_II0454).
(4) 7,8-Diaminononanoate <=> Dethiobiotin. ATP + 7,8-Diaminononanoate + CO2 <=> ADP + Orthophosphate + Dethiobiotin (R03182, EC 6.3.3.3). Catalysed by dethiobiotin synthetase: bioD (BSSP2_II0455).
(5) Dethiobiotin <=> Biotin. Dethiobiotin + Sulfur donor + 2 S-Adenosyl-L-methionine + 2 e- + 2 H+ <=> Biotin + 2 L-Methionine + 2 5'-Deoxyadenosine (R01078, EC 2.8.1.6). Catalysed by biotin synthase: BSSP2_II0457.

[Reaction sequence 28]
(1) Nitrate <=> Nitrite. Nitrite + Acceptor + H2O <=> Nitrate + Reduced acceptor (R00798, EC 1.7.99.-). Catalysed by nitrate reductase / nitrite oxidoreductase, alpha subunit: BSSP2_II0268; nitrate reductase / nitrite oxidoreductase, beta subunit: narH (BSSP2_II0267); nitrate reductase gamma subunit: BSSP2_II0265.
(2) Nitrite <=> Nitric oxide. Nitric oxide + H2O + Ferricytochrome c <=> Nitrite + Ferrocytochrome c + H+ (R00783, EC 1.7.2.1). Catalysed by nitrite reductase (NO-forming): nirK (BSSP2_II0227). Alternatively: Nitric oxide + H2O + Oxidized azurin <=> Nitrite + Reduced azurin + H+ (R00785, EC 1.7.2.1). Catalysed by nitrite reductase (NO-forming): nirK.
(3) Nitric oxide <=> Nitrous oxide. 2 Nitric oxide + 2 Ferrocytochrome c + 2 H+ <=> Nitrous oxide + 2 Ferricytochrome c + H2O (R00294, EC 1.7.2.5). Catalysed by nitric oxide reductase subunit C: BSSP2_II0216; nitric oxide reductase subunit B: BSSP2_II0217.

This pathway is Metabolic pathways - Brucella suis bv. 2 Bs364CITA.
KEGG pathway bsuc01100
